Lipopolysaccharide Biosynthesis   Recycling in an organism or community that the file does not name
Subsystem of 142 (SBRG/bigg_models), a genome-scale metabolic model of an organism or community that the file does not name. It holds 8 reactions and 4 genes.

- UDPglucose + R1 glucosyl inner core oligosaccharide lipid A with laurate → H+ + UDP + R1 glucosyl glucosyl inner core oligosaccharide lipid A with laurate in the cytosol. Glucosyltransferase I LPS R1 core synthesis, encoded by EcolC_0086.
- UDPgalactose + R1 glucosyl glucosyl glucosyl inner core oligosaccharide lipid A with laurate → H+ + R1 galactosyl glucosyl glucosyl glucosyl inner core oligosaccharide lipid A with laurate + UDP in the cytosol. Galactosyltransferase I  LPS R1 core synthesis, encoded by EcolC_0083.
- UDPgalactose + R1 galactosyl glucosyl glucosyl glucosyl inner core oligosaccharide lipid A with laurate → H+ + core oligosaccharide lipid A with laurate + UDP in the cytosol. Galactosyltransferase II  LPS R1 core synthesis, encoded by EcolC_0085.
- heptosyl phospho heptosyl heptosyl kdo2 lipidA with laurate + ATP → ADP + R1 inner core oligosaccharide lipid A E coli with laurate + H+ in the cytosol. LPS heptose kinase II  LPS core synthesis, encoded by EcolC_0084.
- ATP + heptosyl phospho heptosyl heptosyl kdo2 lipidA → H+ + ADP + R1 inner core oligosaccharide lipid A E coli in the cytosol. LPS heptose kinase II  LPS core synthesis, encoded by EcolC_0084.
- UDPglucose + R1 glucosyl inner core oligosaccharide lipid A → H+ + UDP + R1 glucosyl glucosyl inner core oligosaccharide lipid A in the cytosol. Glucosyltransferase I LPS R1 core synthesis, encoded by EcolC_0086.
- R1 glucosyl glucosyl glucosyl inner core oligosaccharide lipid A + UDPgalactose → H+ + UDP + R1 galactosyl glucosyl glucosyl glucosyl inner core oligosaccharide lipid A in the cytosol. Galactosyltransferase I  LPS R1 core synthesis, encoded by EcolC_0083.
- R1 galactosyl glucosyl glucosyl glucosyl inner core oligosaccharide lipid A + UDPgalactose → H+ + UDP + core oligosaccharide lipid A in the cytosol. Galactosyltransferase II  LPS R1 core synthesis, encoded by EcolC_0085.